Purine metabolism in Haemophilus influenzae (strain PittGG)
Subsystem of Path2Models BMID000000140343, a genome-scale metabolic model of Haemophilus influenzae (strain PittGG). It holds 91 reactions and 104 genes.
The model assigns no subsystems; reactions are grouped by the KEGG pathway of their KEGG reaction, so a group may be only a fragment of its pathway. Arrows are two-way because the pipeline did not curate directions.

1. ATP:pyruvate 2-O-phosphotransferase, EC 2.7.1.40
   pyruvate + ATP <=> H(+) + ADP + phosphoenolpyruvate  (intracellular)
   Genes: CGSHiGG_00060 or CGSHiGG_07920 or MetaCyc_GJA4_8_MONOMER or MetaCyc_GJA4_26_MONOMER
   KEGG R00200

2. GTP:pyruvate 2-O-phosphotransferase, EC 2.7.1.40
   H(+) + pyruvate + GTP <=> H(+) + GDP(2-) + phosphoenolpyruvate  (intracellular)
   Genes: CGSHiGG_00060 or CGSHiGG_07920
   KEGG R00430

3. IMP:L-aspartate ligase (GDP-forming), EC 6.3.4.4
   H(+) + IMP(2-) + L-aspartate(1-) + GTP <=> 2 H(+) + GDP(2-) + N(6)-(1,2-dicarboxylatoethyl)-AMP(4-) + phosphate  (intracellular)
   Genes: CGSHiGG_09925 or MetaCyc_GJA4_1713_MONOMER or MetaCyc_GJA4_1714_MONOMER
   KEGG R01135

4. N6-(1,2-dicarboxyethyl)AMP AMP-lyase (fumarate-forming), EC 4.3.2.2
   AMP + fumarate(2-) <=> N(6)-(1,2-dicarboxylatoethyl)-AMP(4-)  (intracellular)
   Genes: CGSHiGG_06455 or MetaCyc_GJA4_1125_MONOMER
   KEGG R01083

5. ATP:GMP phosphotransferase, EC 2.7.4.8
   H(+) + GMP(3-) + ATP <=> GDP(2-) + ADP  (intracellular)
   Genes: CGSHiGG_02460 or MetaCyc_GJA4_416_MONOMER or MetaCyc_GJA4_419_MONOMER
   KEGG R00332

6. guanosine-3',5'-bis(diphosphate) 3'-diphosphohydrolase, EC 3.1.7.2
   H(+) + guanosine 3',5'-bis(diphosphate) + H2O <=> diphosphate(3-) + GDP(2-)  (intracellular)
   Genes: CGSHiGG_02450 or MetaCyc_GJA4_775_MONOMER
   KEGG R00336

7. polyribonucleotide:phosphate guanylyltransferase, EC 2.7.7.8
   A 3'-phosphopolynucleotide + phosphate <=> GDP(2-) + A 3'-phosphopolynucleotide  (intracellular)
   Genes: CGSHiGG_03775
   KEGG R00439

8. polyribonucleotide:phosphate adenylyltransferase, EC 2.7.7.8
   A 3'-phosphopolynucleotide + phosphate <=> A 3'-phosphopolynucleotide + ADP  (intracellular)
   Genes: CGSHiGG_03775
   KEGG R00437

9. ATP:polynucleotide adenylyltransferase, EC 2.7.7.19, 2.7.7.48, 2.7.7.6
   ATP + A 3'-phosphopolynucleotide <=> diphosphate(3-) + A 3'-phosphopolynucleotide  (intracellular)
   Genes: CGSHiGG_02455 or CGSHiGG_05820 or CGSHiGG_05825 or CGSHiGG_07510
   KEGG R00435

10. GTP:RNA guanylyltransferase (DNA-directed), EC 2.7.7.48, 2.7.7.6
   A 3'-phosphopolynucleotide + GTP <=> diphosphate(3-) + A 3'-phosphopolynucleotide  (intracellular)
   Genes: CGSHiGG_02455 or CGSHiGG_05820 or CGSHiGG_05825 or CGSHiGG_07510
   KEGG R00441

11. 5-phosphoribosylamine:diphosphate phospho-alpha-D-ribosyltransferase (glutamate-amidating), EC 2.4.2.14
   H2O + L-glutamine zwitterion + 5-phosphoribosyl diphosphate <=> diphosphate(3-) + 5-phosphonato-D-ribosylaminium(1-) + L-glutamate  (intracellular)
   Genes: CGSHiGG_09760 or MetaCyc_GJA4_1692_MONOMER or MetaCyc_GJA4_1693_MONOMER
   KEGG R01072

12. Xanthosine-5'-phosphate:L-glutamine amido-ligase (AMP-forming), EC 6.3.4.1, 6.3.5.2
   H2O + 5'-xanthylate(2-) + ATP + L-glutamine zwitterion <=> 2 H(+) + diphosphate(3-) + GMP(3-) + AMP + L-glutamate  (intracellular)
   Genes: CGSHiGG_03740 or MetaCyc_GJA4_319_MONOMER or MetaCyc_GJA4_651_MONOMER
   KEGG R01231

13. 5'-Phosphoribosylformylglycinamide:L-glutamine amido-ligase (ADP-forming), EC 6.3.5.3
   H2O + ATP + L-glutamine zwitterion + N(2)-formyl-N(1)-(5-phospho-D-ribosyl)glycinamide(2-) <=> H(+) + 2-(Formamido)-N1-(5-prime-phosphoribosyl)acetamidine + ADP + L-glutamate + phosphate  (intracellular)
   Genes: CGSHiGG_07255 or MetaCyc_GJA4_199_MONOMER or MetaCyc_GJA4_1277_MONOMER or MetaCyc_GJA4_1282_MONOMER
   KEGG R04463

14. 2-(Formamido)-N1-(5-phosphoribosyl)acetamidine cyclo-ligase (ADP-forming), EC 6.3.3.1
   H(+) + ATP + 2-(Formamido)-N1-(5-prime-phosphoribosyl)acetamidine <=> H(+) + 5-amino-1-(5-phosphonato-D-ribosyl)imidazol-3-ium + ADP + phosphate  (intracellular)
   Genes: CGSHiGG_01015 or MetaCyc_GJA4_174_MONOMER or MetaCyc_GJA4_175_MONOMER
   KEGG R04208

15. 5-amino-1-(5-phospho-D-ribosyl)imidazole:carbon-dioxide ligase (ADP-forming), EC 6.3.4.18
   2 H(+) + 5-carboxylatoamino-1-(5-O-phosphonato-D-ribosyl)imidazole(3-) + ADP + phosphate <=> ATP + 5-amino-1-(5-phosphonato-D-ribosyl)imidazol-3-ium + bicarbonate  (intracellular)
   Genes: CGSHiGG_10010 or MetaCyc_GJA4_1731_MONOMER
   KEGG R07404

16. 1-(5-phospho-D-ribosyl)-5-amino-4-imidazolecarboxylate carboxy-lyase, EC 4.1.1.21
   2 H(+) + 5-amino-1-(5-phosphonato-D-ribosyl)imidazole-4-carboxylate <=> CO(2) + 5-amino-1-(5-phosphonato-D-ribosyl)imidazol-3-ium  (intracellular)
   Genes: MetaCyc_GJA4_1732_MONOMER or MetaCyc_GJA4_1731_MONOMER or MetaCyc_GJA4_1739_MONOMER
   KEGG R04209

17. Urea amidohydrolase, EC 3.5.1.5
   2 H(+) + urea + H2O <=> CO(2) + 2 NH4(+)  (intracellular)
   Genes: CGSHiGG_05950 or CGSHiGG_05965 or MetaCyc_GJA4_1028_MONOMER or MetaCyc_GJA4_1029_MONOMER
   KEGG R00131

18. ATP:carbamate phosphotransferase, EC 2.7.2.2
   2 H(+) + carbamoyl phosphate(2-) + ADP <=> CO(2) + NH4(+) + ATP  (intracellular)
   Genes: CGSHiGG_06295 or MetaCyc_GJA4_1099_MONOMER or MetaCyc_GJA4_1101_MONOMER
   KEGG R00150

19. allantoate amidinohydrolase (decarboxylating), EC 3.5.3.9
   2 H(+) + H2O + allantoate <=> CO(2) + NH4(+) + (S)-2-ureidoglycine  (intracellular)
   Genes: MetaCyc_GJA4_1108_MONOMER
   KEGG R02423

20. Ureidoglycine aminohydrolase, EC 3.5.3.-, 3.5.3.9
   H2O + (S)-2-ureidoglycine <=> NH4(+) + (-)-ureidoglycolate  (intracellular)
   KEGG R05554

21. Xanthosine-5'-phosphate:ammonia ligase (AMP-forming), EC 6.3.4.1, 6.3.5.2
   2 H(+) + diphosphate(3-) + GMP(3-) + AMP <=> NH4(+) + 5'-xanthylate(2-) + ATP  (intracellular)
   Genes: CGSHiGG_03740 or MetaCyc_GJA4_651_MONOMER
   KEGG R01230

22. Adenosine aminohydrolase, EC 3.5.4.4
   H(+) + H2O + adenosine <=> NH4(+) + inosine  (intracellular)
   KEGG R01560

23. Inosine 5'-monophosphate phosphohydrolase, EC 3.1.3.1, 3.1.3.31, 3.1.3.5
   inosine + phosphate <=> IMP(2-) + H2O  (intracellular)
   Genes: CGSHiGG_03645 or CGSHiGG_06805
   KEGG R01126

24. IMP:NAD+ oxidoreductase, EC 1.1.1.205
   H(+) + NADH(2-) + 5'-xanthylate(2-) <=> IMP(2-) + H2O + NAD(+)  (intracellular)
   Genes: CGSHiGG_03735 or MetaCyc_GJA4_650_MONOMER
   KEGG R01130

25. IMP:diphosphate phospho-D-ribosyltransferase, EC 2.4.2.8
   hypoxanthine + 5-phosphoribosyl diphosphate <=> diphosphate(3-) + IMP(2-)  (intracellular)
   Genes: CGSHiGG_09435 or MetaCyc_GJA4_1647_MONOMER
   KEGG R01132

26. Inosine 5'-triphosphate pyrophosphohydrolase, EC 3.6.1.-, 3.6.1.19, 3.6.1.8
   H2O + ITP(3-) <=> H(+) + diphosphate(3-) + IMP(2-)  (intracellular)
   Genes: CGSHiGG_05540 or CGSHiGG_04080
   KEGG R00720

27. IMP 1,2-hydrolase (decyclizing), EC 2.1.2.3, 3.5.4.10
   IMP(2-) + H2O <=> 5-formamido-1-(5-phospho-D-ribosyl)imidazole-4-carboxamide(2-)  (intracellular)
   Genes: CGSHiGG_07985 or MetaCyc_GJA4_1403_MONOMER
   KEGG R01127

28. 10-Formyltetrahydrofolate:5'-phosphoribosyl-5-amino-4-imidazolecarboxamide formyltransferase, EC 2.1.2.3
   10-formyltetrahydrofolate(2-) + 5-amino-1-(5-phospho-D-ribosyl)imidazole-4-carboxamide(2-) <=> 5-formamido-1-(5-phospho-D-ribosyl)imidazole-4-carboxamide(2-) + (6S)-5,6,7,8-tetrahydrofolate  (intracellular)
   Genes: CGSHiGG_07985 or CGSHiGG_01010 or MetaCyc_GJA4_1403_MONOMER
   KEGG R04560

29. 5-formaminoimidazole-4-carboxamide-1-beta-D-ribofuranosyl 5'-monophosphate synthetase, EC 6.3.4.-
   ATP + 5-amino-1-(5-phospho-D-ribosyl)imidazole-4-carboxamide(2-) + formate <=> 5-formamido-1-(5-phospho-D-ribosyl)imidazole-4-carboxamide(2-) + ADP + phosphate  (intracellular)
   Genes: CGSHiGG_07985
   KEGG R06975

30. 10-Formyltetrahydrofolate:5'-phosphoribosylglycinamide formyltransferase, EC 2.1.2.2
   H(+) + N(2)-formyl-N(1)-(5-phospho-D-ribosyl)glycinamide(2-) + (6S)-5,6,7,8-tetrahydrofolate <=> 10-formyltetrahydrofolate(2-) + N(1)-(5-phospho-D-ribosyl)glycinamide(1-)  (intracellular)
   Genes: CGSHiGG_01010 or CGSHiGG_07985 or MetaCyc_GJA4_173_MONOMER
   KEGG R04325

31. 5-Phospho-D-ribosylamine:glycine ligase (ADP-forming), EC 6.3.4.13
   H(+) + N(1)-(5-phospho-D-ribosyl)glycinamide(1-) + ADP + phosphate <=> glycine + ATP + 5-phosphonato-D-ribosylaminium(1-)  (intracellular)
   Genes: CGSHiGG_07990 or MetaCyc_GJA4_1404_MONOMER
   KEGG R04144

32. 5'-Inosinate phosphoribohydrolase, EC 3.2.2.12
   hypoxanthine + D-ribose 5-phosphate <=> IMP(2-) + H2O  (intracellular)
   Genes: CGSHiGG_09435
   KEGG R01128

33. ATP diphosphate-lyase (cyclizing; 3',5'-cyclic-AMP-forming), EC 4.6.1.1
   ATP <=> diphosphate(3-) + 3',5'-cyclic AMP(1-)  (intracellular)
   Genes: CGSHiGG_06955 or MetaCyc_GJA4_1221_MONOMER
   KEGG R00089

34. adenosine 3',5'-phosphate 5'-nucleotidohydrolase, EC 3.1.4.17, 3.1.4.53
   H2O + 3',5'-cyclic AMP(1-) <=> H(+) + AMP  (intracellular)
   Genes: MetaCyc_GJA4_897_MONOMER or MetaCyc_GJA4_900_MONOMER
   KEGG R00191

35. Deoxyadenosine 5'-triphosphate:DNA deoxynucleotidyltransferase (DNA-directed), EC 2.7.7.7
   diphosphate(3-) + DNA <=> dATP + DNA  (intracellular)
   Genes: CGSHiGG_00750 or CGSHiGG_01860 or CGSHiGG_02515 or CGSHiGG_03265 or CGSHiGG_05505 or CGSHiGG_07185 or CGSHiGG_07800 or CGSHiGG_08180 or CGSHiGG_08555
   KEGG R00375

36. ATP:dADP phosphotransferase, EC 2.7.4.6
   ATP + dADP <=> dATP + ADP  (intracellular)
   Genes: CGSHiGG_07920 or CGSHiGG_00060 or MetaCyc_GJA4_1394_MONOMER
   KEGG R01137

37. dATP:pyruvate 2-O-phosphotransferase, EC 2.7.1.40
   pyruvate + dATP <=> H(+) + dADP + phosphoenolpyruvate  (intracellular)
   Genes: CGSHiGG_00060 or CGSHiGG_07920
   KEGG R01138

38. ATP:dAMP phosphotransferase, EC 2.7.4.11, 2.7.4.3
   dADP + ADP <=> ATP + dAMP  (intracellular)
   Genes: CGSHiGG_04555
   KEGG R01547

39. 2'-Deoxyadenosine 5'-monophosphate phosphohydrolase, EC 3.1.3.5
   H2O + dAMP <=> 2'-deoxyadenosine + phosphate  (intracellular)
   Genes: CGSHiGG_03645 or CGSHiGG_06805
   KEGG R02088

40. Deoxyadenosine:orthophosphate ribosyltransferase, EC 2.4.2.1, 2.4.2.4
   adenine + 2-deoxy-alpha-D-ribose 1-phosphate(2-) <=> 2'-deoxyadenosine + phosphate  (intracellular)
   Genes: CGSHiGG_05840
   KEGG R02557

41. ATP:deoxyadenosine 5'-phosphotransferase, EC 2.7.1.74, 2.7.1.76
   H(+) + dAMP + ADP <=> ATP + 2'-deoxyadenosine  (intracellular)
   Genes: CGSHiGG_03645 or CGSHiGG_06805
   KEGG R02089

42. Deoxyadenosine aminohydrolase, EC 3.5.4.17, 3.5.4.4
   H(+) + H2O + 2'-deoxyadenosine <=> NH4(+) + 2'-deoxyinosine  (intracellular)
   KEGG R02556

43. Deoxyinosine:orthophosphate ribosyltransferase, EC 2.4.2.1, 2.4.2.4
   hypoxanthine + 2-deoxy-alpha-D-ribose 1-phosphate(2-) <=> phosphate + 2'-deoxyinosine  (intracellular)
   Genes: CGSHiGG_05840
   KEGG R02748

44. 2'-Deoxyadenosine 5'-diphosphate:oxidized-thioredoxin 2'-oxidoreductase, EC 1.17.4.1
   thioredoxin + ADP <=> thioredoxin disulfide + H2O + dADP  (intracellular)
   Genes: MetaCyc_GJA4_328_MONOMER
   KEGG R02017

45. 2'-Deoxyguanosine 5'-diphosphate:oxidized-thioredoxin 2'-oxidoreductase, EC 1.17.4.1
   thioredoxin + GDP(2-) <=> thioredoxin disulfide + H2O + dGDP  (intracellular)
   KEGG R02019

46. ATP:dGMP phosphotransferase, EC 2.7.4.12, 2.7.4.8
   dGDP + ADP <=> ATP + dGMP(2-)  (intracellular)
   Genes: CGSHiGG_02460
   KEGG R02090

47. 2'-Deoxyguanosine 5'-monophosphate phosphohydrolase, EC 3.1.3.2, 3.1.3.31, 3.1.3.5, 3.1.3.6, 3.6.1.11
   H2O + dGMP(2-) <=> 2'-deoxyguanosine + phosphate  (intracellular)
   Genes: CGSHiGG_03645 or CGSHiGG_06805
   KEGG R01968

48. Deoxyguanosine:orthophosphate ribosyltransferase, EC 2.4.2.1, 2.4.2.4
   guanine + 2-deoxy-alpha-D-ribose 1-phosphate(2-) <=> 2'-deoxyguanosine + phosphate  (intracellular)
   Genes: CGSHiGG_05840
   KEGG R01969

49. dGTP triphosphohydrolase, EC 3.1.5.1
   H2O + dGTP(3-) <=> H(+) + triphosphate(4-) + 2'-deoxyguanosine  (intracellular)
   Genes: CGSHiGG_01465
   KEGG R01856

50. ATP:deoxyguanosine 5'-phosphotransferase, EC 2.7.1.113, 2.7.1.74
   H(+) + dGMP(2-) + ADP <=> ATP + 2'-deoxyguanosine  (intracellular)
   Genes: CGSHiGG_03645 or CGSHiGG_06805
   KEGG R01967

51. 2'-Deoxyguanosine 5'-triphosphate diphosphohydrolase, EC 3.5.4.25, 3.6.1.-, 3.6.1.19, 3.6.1.23, 3.6.1.55, 3.6.1.56
   H2O + dGTP(3-) <=> H(+) + diphosphate(3-) + dGMP(2-)  (intracellular)
   Genes: CGSHiGG_04080
   KEGG R01855

52. AMP:diphosphate phospho-D-ribosyltransferase, EC 2.4.2.7, 2.4.2.8
   adenine + 5-phosphoribosyl diphosphate <=> diphosphate(3-) + AMP  (intracellular)
   Genes: CGSHiGG_01855 or MetaCyc_GJA4_306_MONOMER
   KEGG R00190

53. XMP:pyrophosphate phosphoribosyltransferase, EC 2.4.2.22, 2.4.2.8
   9H-xanthine + 5-phosphoribosyl diphosphate <=> diphosphate(3-) + 5'-xanthylate(2-)  (intracellular)
   Genes: CGSHiGG_09435 or CGSHiGG_06650 or CGSHiGG_06750 or MetaCyc_GJA4_1161_MONOMER or MetaCyc_GJA4_1162_MONOMER or MetaCyc_GJA4_1175_MONOMER
   KEGG R02142

54. GMP:diphosphate 5-phospho-alpha-D-ribosyltransferase, EC 2.4.2.22, 2.4.2.7, 2.4.2.8
   guanine + 5-phosphoribosyl diphosphate <=> diphosphate(3-) + GMP(3-)  (intracellular)
   Genes: CGSHiGG_09435 or CGSHiGG_06650 or CGSHiGG_06750 or CGSHiGG_01855 or MetaCyc_GJA4_1647_MONOMER
   KEGG R01229

55. Guanosine 5'-monophosphate phosphohydrolase, EC 3.1.3.1, 3.1.3.2, 3.1.3.25, 3.1.3.31, 3.1.3.5, 3.1.3.6, 3.6.1.11
   guanosine + phosphate <=> GMP(3-) + H2O  (intracellular)
   Genes: CGSHiGG_03645 or CGSHiGG_06805
   KEGG R01227

56. GTP diphosphohydrolase (diphosphate-forming), EC 3.5.4.25, 3.6.1.19, 3.6.1.55, 3.6.1.8, 3.6.1.9
   H2O + GTP <=> H(+) + diphosphate(3-) + GMP(3-)  (intracellular)
   Genes: CGSHiGG_05540 or CGSHiGG_04080
   KEGG R00426

57. Deoxyguanosine 5'-triphosphate:DNA deoxynucleotidyltransferase (DNA-directed), EC 2.7.7.7
   diphosphate(3-) + DNA <=> dGTP(3-) + DNA  (intracellular)
   Genes: CGSHiGG_00750 or CGSHiGG_01860 or CGSHiGG_02515 or CGSHiGG_03265 or CGSHiGG_05505 or CGSHiGG_07185 or CGSHiGG_07800 or CGSHiGG_08180 or CGSHiGG_08555
   KEGG R00376

58. ATP:dGDP phosphotransferase, EC 2.7.4.6
   H(+) + ATP + dGDP <=> dGTP(3-) + ADP  (intracellular)
   Genes: CGSHiGG_07920 or CGSHiGG_00060 or MetaCyc_GJA4_1394_MONOMER
   KEGG R01857

59. dGTP:pyruvate 2-O-phosphotransferase, EC 2.7.1.40
   pyruvate + dGTP(3-) <=> H(+) + dGDP + phosphoenolpyruvate  (intracellular)
   Genes: CGSHiGG_00060 or CGSHiGG_07920
   KEGG R01858

60. XTP pyrophosphohydrolase, EC 3.6.1.-, 3.6.1.19
   H(+) + diphosphate(3-) + 5'-xanthylate(2-) <=> XTP(3-) + H2O  (intracellular)
   Genes: CGSHiGG_04080
   KEGG R02720

61. ATP diphosphohydrolase (diphosphate-forming), EC 3.6.1.8, 6.5.1.1, 6.5.1.3
   H2O + ATP <=> H(+) + diphosphate(3-) + AMP  (intracellular)
   Genes: CGSHiGG_05540
   KEGG R00087

62. 2'-Deoxyinosine-5'-triphosphate pyrophosphohydrolase, EC 3.6.1.-, 3.6.1.19
   dITP + H2O <=> H(+) + diphosphate(3-) + dIMP  (intracellular)
   Genes: CGSHiGG_04080
   KEGG R03531

63. GTP diphosphate-lyase (cyclizing; 3',5'-cyclic-GMP-forming), EC 4.6.1.1, 4.6.1.2
   diphosphate(3-) + 3',5'-cyclic GMP(1-) <=> GTP  (intracellular)
   Genes: CGSHiGG_06955
   KEGG R00434

64. 1-(5'-Phosphoribosyl)-5-amino-4-imidazolecarboxamide:pyrophosphate phosphoribosyltransferase, EC 2.4.2.7
   5-phosphoribosyl diphosphate + 5-amino-4-imidazolecarboxyamide <=> diphosphate(3-) + 5-amino-1-(5-phospho-D-ribosyl)imidazole-4-carboxamide(2-)  (intracellular)
   Genes: CGSHiGG_01855
   KEGG R04378

65. 1-(5'-Phosphoribosyl)-5-amino-4-(N-succinocarboxamide)-imidazole AMP-lyase, EC 4.3.2.2
   (2S)-2-[5-amino-1-(5-O-phosphonato-beta-D-ribosyl)imidazole-4-carboxamido]succinate <=> 5-amino-1-(5-phospho-D-ribosyl)imidazole-4-carboxamide(2-) + fumarate(2-)  (intracellular)
   Genes: CGSHiGG_06455 or MetaCyc_GJA4_1125_MONOMER
   KEGG R04559

66. Xanthosine 5'-phosphate phosphohydrolase, EC 3.1.3.5
   H2O + 5'-xanthylate(2-) <=> xanthosine + phosphate  (intracellular)
   Genes: CGSHiGG_03645 or CGSHiGG_06805 or MetaCyc_GJA4_623_MONOMER
   KEGG R02719

67. Xanthosine:orthophosphate ribosyltransferase, EC 2.4.2.-, 2.4.2.1
   9H-xanthine + alpha-D-ribose 1-phosphate(2-) <=> xanthosine + phosphate  (intracellular)
   Genes: CGSHiGG_05840 or MetaCyc_GJA4_1006_MONOMER or MetaCyc_GJA4_1008_MONOMER
   KEGG R02297

68. inosine:phosphate alpha-D-ribosyltransferase, EC 2.4.2.1, 2.4.2.15, 2.4.2.44
   hypoxanthine + alpha-D-ribose 1-phosphate(2-) <=> inosine + phosphate  (intracellular)
   Genes: CGSHiGG_05840
   KEGG R01863

69. (S)-Ureidoglycolate:NADP+ oxidoreductase, EC 1.1.1.154
   H(+) + oxalurate + NADPH <=> (-)-ureidoglycolate + NADP(+)  (intracellular)
   Genes: MetaCyc_GJA4_1533_MONOMER
   KEGG R02936

70. ATP:GDP phosphotransferase, EC 2.7.4.6, 2.7.4.8
   H(+) + GTP + ADP <=> ATP + GDP(2-)  (intracellular)
   Genes: CGSHiGG_07920 or CGSHiGG_00060 or MetaCyc_GJA4_1394_MONOMER
   KEGG R00330

71. GTP phosphohydrolase, EC 3.6.1.15, 3.6.1.3, 3.6.1.5, 3.6.5.-, 3.6.5.1, 3.6.5.2, 3.6.5.3, 3.6.5.4, 3.6.5.5, 3.6.5.6, 3.6.5.n1
   H(+) + H2O + GTP <=> H(+) + GDP(2-) + phosphate  (intracellular)
   Genes: MetaCyc_GJA4_1395_MONOMER or MetaCyc_GJA4_1616_MONOMER or MetaCyc_GJA4_1116_MONOMER
   KEGG R00335

72. ATP:D-ribose-5-phosphate diphosphotransferase, EC 2.7.6.1
   H(+) + AMP + 5-phosphoribosyl diphosphate <=> ATP + D-ribose 5-phosphate  (intracellular)
   Genes: CGSHiGG_10075 or MetaCyc_GJA4_1744_MONOMER
   KEGG R01049

73. ADP-ribose ribophosphohydrolase, EC 3.6.1.-, 3.6.1.13, 3.6.1.21, 3.6.1.53
   H2O + ADP-D-ribose <=> 2 H(+) + AMP + D-ribose 5-phosphate  (intracellular)
   Genes: CGSHiGG_05165
   KEGG R01054

74. 1-(5-Phosphoribosyl)-5-amino-4-carboxyimidazole:L-aspartate ligase (ADP-forming), EC 6.3.2.6
   H(+) + (2S)-2-[5-amino-1-(5-O-phosphonato-beta-D-ribosyl)imidazole-4-carboxamido]succinate + ADP + phosphate <=> ATP + L-aspartate(1-) + 5-amino-1-(5-phosphonato-D-ribosyl)imidazole-4-carboxylate  (intracellular)
   Genes: CGSHiGG_02365 or MetaCyc_GJA4_390_MONOMER
   KEGG R04591

75. 5-carboxyamino-1-(5-phospho-D-ribosyl)imidazole carboxymutase, EC 5.4.99.18
   5-amino-1-(5-phosphonato-D-ribosyl)imidazole-4-carboxylate <=> 5-carboxylatoamino-1-(5-O-phosphonato-D-ribosyl)imidazole(3-)  (intracellular)
   Genes: CGSHiGG_10015
   KEGG R07405

76. ATP:ADP phosphatransferase, EC 2.4.2.12, 2.7.4.6, 3.6.4.10
   ATP + ADP <=> ATP + ADP  (intracellular)
   Genes: CGSHiGG_07920 or CGSHiGG_00060
   KEGG R00124

77. ATP:AMP phosphotransferase, EC 2.7.4.3
   AMP + ATP <=> 2 ADP  (intracellular)
   Genes: CGSHiGG_04555 or MetaCyc_GJA4_788_MONOMER
   KEGG R00127

78. ATP:IDP phosphotransferase, EC 2.7.4.6
   H(+) + ATP + IDP <=> ITP(3-) + ADP  (intracellular)
   Genes: CGSHiGG_07920
   KEGG R00722

79. guanosine 3'-diphosphate 5'-triphosphate 5'-phosphohydrolase, EC 3.6.1.11, 3.6.1.40
   2 H(+) + guanosine 3',5'-bis(diphosphate) + phosphate <=> H(+) + guanosine 3'-diphosphate 5'-triphosphate + H2O  (intracellular)
   Genes: CGSHiGG_06770
   KEGG R03409

80. ATP:GTP 3'-diphosphotransferase, EC 2.7.6.5
   H(+) + AMP + guanosine 3'-diphosphate 5'-triphosphate <=> ATP + GTP  (intracellular)
   Genes: CGSHiGG_04470 or MetaCyc_GJA4_775_MONOMER
   KEGG R00429

81. P1,P4-bis(5'-adenosyl)-tetraphosphate nucleotidebisphosphohydrolase, EC 3.6.1.41
   2 H(+) + 2 ADP <=> P(1),P(4)-bis(5'-adenosyl) tetraphosphate(4-) + H2O  (intracellular)
   Genes: CGSHiGG_06035 or MetaCyc_GJA4_1041_MONOMER or MetaCyc_GJA4_1042_MONOMER
   KEGG R00125

82. ATP phosphohydrolase, EC 3.6.3.6
   H2O + ATP <=> H(+) + ADP + phosphate  (intracellular)
   Genes: CGSHiGG_05540 or MetaCyc_GJA4_272_MONOMER
   KEGG R00086

83. ATP:dIDP phosphotransferase, EC 2.7.4.6
   dIDP + ATP <=> dITP + ADP  (intracellular)
   Genes: CGSHiGG_07920
   KEGG R03530

84. ATP:adenylylsulfate 3'-phosphotransferase, EC 2.7.1.25
   H(+) + 3'-phosphoadenosine-5'-phosphosulfate + ADP <=> adenosine 5'-phosphosulfate + ATP  (intracellular)
   Genes: CGSHiGG_06070
   KEGG R00509

85. ATP:adenosine 5'-phosphotransferase, EC 2.7.1.20, 2.7.1.74
   H(+) + AMP + ADP <=> adenosine + ATP  (intracellular)
   Genes: CGSHiGG_03645 or CGSHiGG_06805
   KEGG R00185

86. Adenosine 5'-monophosphate phosphohydrolase, EC 3.1.3.1, 3.1.3.2, 3.1.3.31, 3.1.3.5, 3.1.3.6, 3.6.1.11, 3.6.1.5, 3.6.1.9
   adenosine + phosphate <=> AMP + H2O  (intracellular)
   Genes: CGSHiGG_03645 or CGSHiGG_06805
   KEGG R00183

87. Adenosine:phosphate alpha-D-ribosyltransferase, EC 2.4.2.1, 2.4.2.28
   adenosine + phosphate <=> adenine + alpha-D-ribose 1-phosphate(2-)  (intracellular)
   Genes: CGSHiGG_05840
   KEGG R01561

88. Adenosine ribohydrolase, EC 3.2.2.1, 3.2.2.7, 3.2.2.8
   H2O + adenosine <=> adenine + beta-D-ribose  (intracellular)
   Genes: CGSHiGG_05840
   KEGG R01245

89. guanosine:phosphate alpha-D-ribosyltransferase, EC 2.4.2.1, 2.4.2.15
   guanine + alpha-D-ribose 1-phosphate(2-) <=> guanosine + phosphate  (intracellular)
   Genes: CGSHiGG_05840 or MetaCyc_GJA4_1006_MONOMER or MetaCyc_GJA4_1008_MONOMER
   KEGG R02147

90. Allantoin amidohydrolase, EC 3.5.2.5
   H2O + Allantoin <=> H(+) + allantoate  (intracellular)
   KEGG R02424, R02425

91. Carbamoyl-phosphate:oxamate carbamoyltransferase, EC 2.1.3.5
   oxalurate + phosphate <=> carbamoyl phosphate(2-) + oxamate  (intracellular)
   KEGG R02937

Genes: CGSHiGG_00060, CGSHiGG_07920, MetaCyc_GJA4_8_MONOMER, MetaCyc_GJA4_26_MONOMER, CGSHiGG_10075, MetaCyc_GJA4_1744_MONOMER, CGSHiGG_09760, MetaCyc_GJA4_1692_MONOMER, MetaCyc_GJA4_1693_MONOMER, CGSHiGG_07990, MetaCyc_GJA4_1404_MONOMER, CGSHiGG_01010, CGSHiGG_07985, MetaCyc_GJA4_173_MONOMER, CGSHiGG_01015, MetaCyc_GJA4_174_MONOMER, MetaCyc_GJA4_175_MONOMER, MetaCyc_GJA4_1403_MONOMER, CGSHiGG_06455, MetaCyc_GJA4_1125_MONOMER, CGSHiGG_02365, MetaCyc_GJA4_390_MONOMER, CGSHiGG_03775, CGSHiGG_06955, MetaCyc_GJA4_1221_MONOMER, CGSHiGG_02455, CGSHiGG_05820, CGSHiGG_05825, CGSHiGG_07510, CGSHiGG_00750, CGSHiGG_01860, CGSHiGG_02515, CGSHiGG_03265, CGSHiGG_05505, CGSHiGG_07185, CGSHiGG_07800, CGSHiGG_08180, CGSHiGG_08555, MetaCyc_GJA4_1394_MONOMER, CGSHiGG_04555, MetaCyc_GJA4_788_MONOMER, CGSHiGG_09925, MetaCyc_GJA4_1713_MONOMER, MetaCyc_GJA4_1714_MONOMER, CGSHiGG_03645, CGSHiGG_06805, CGSHiGG_01855, MetaCyc_GJA4_306_MONOMER, CGSHiGG_05840, MetaCyc_GJA4_1006_MONOMER, MetaCyc_GJA4_1008_MONOMER, CGSHiGG_03735, MetaCyc_GJA4_650_MONOMER, CGSHiGG_03740, MetaCyc_GJA4_651_MONOMER, MetaCyc_GJA4_319_MONOMER, CGSHiGG_09435, MetaCyc_GJA4_1647_MONOMER, CGSHiGG_06650, CGSHiGG_06750, MetaCyc_GJA4_1161_MONOMER, MetaCyc_GJA4_1162_MONOMER, MetaCyc_GJA4_1175_MONOMER, MetaCyc_GJA4_623_MONOMER, CGSHiGG_02460, MetaCyc_GJA4_416_MONOMER, MetaCyc_GJA4_419_MONOMER, CGSHiGG_05950, CGSHiGG_05965, MetaCyc_GJA4_1028_MONOMER, MetaCyc_GJA4_1029_MONOMER, CGSHiGG_02450, MetaCyc_GJA4_775_MONOMER, CGSHiGG_06770, CGSHiGG_04470, CGSHiGG_06035, MetaCyc_GJA4_1041_MONOMER, MetaCyc_GJA4_1042_MONOMER, CGSHiGG_07255, MetaCyc_GJA4_199_MONOMER, MetaCyc_GJA4_1277_MONOMER, MetaCyc_GJA4_1282_MONOMER, CGSHiGG_05540, CGSHiGG_04080, CGSHiGG_01465, MetaCyc_GJA4_272_MONOMER, CGSHiGG_05165, CGSHiGG_06295, MetaCyc_GJA4_1099_MONOMER, MetaCyc_GJA4_1101_MONOMER, CGSHiGG_10010, MetaCyc_GJA4_1731_MONOMER, CGSHiGG_10015, CGSHiGG_06070, MetaCyc_GJA4_328_MONOMER, MetaCyc_GJA4_1395_MONOMER, MetaCyc_GJA4_1616_MONOMER, MetaCyc_GJA4_1116_MONOMER, MetaCyc_GJA4_1108_MONOMER, MetaCyc_GJA4_897_MONOMER, MetaCyc_GJA4_900_MONOMER, MetaCyc_GJA4_1533_MONOMER, MetaCyc_GJA4_1732_MONOMER, MetaCyc_GJA4_1739_MONOMER